Exchange/demand reaction in Atopobium rimae ATCC 49626
Subsystem of AGORA 1.03 Atopobium rimae ATCC 49626, a genome-scale metabolic model of Atopobium rimae ATCC 49626. It holds 140 reactions and 99 genes.

1. Demand for ATP, Cytosolic (DM_atp_c_)
   ATP + H2O → ADP + H+ + phosphate  (cytosol)

2. DNA replication (dreplication)
   → DNA replication  (cytosol)
   Genes: unknown gene and g.2245.peg.1383 and g.2245.peg.758 and unknown gene and g.2245.peg.1344 and g.2245.peg.828 and g.2245.peg.125 and g.2245.peg.527 and g.2245.peg.649 and g.2245.peg.1182 and unknown gene and g.2245.peg.156 and g.2245.peg.198 and unknown gene and g.2245.peg.436 and g.2245.peg.700 and g.2245.peg.1422 and g.2245.peg.1461 and g.2245.peg.1036 and unknown gene and g.2245.peg.304 and unknown gene and (g.2245.peg.813 or g.2245.peg.233)

3. Protein biosynthesis (pbiosynthesis)
   → Protein biosynthesis  (cytosol)
   Genes: g.2245.peg.46 and g.2245.peg.454 and g.2245.peg.1345 and g.2245.peg.1052 and g.2245.peg.54 and g.2245.peg.1284 and g.2245.peg.1286 and g.2245.peg.1424 and g.2245.peg.898 and g.2245.peg.713 and g.2245.peg.485 and g.2245.peg.368 and g.2245.peg.1361 and g.2245.peg.43 and g.2245.peg.564 and g.2245.peg.373 and g.2245.peg.195 and g.2245.peg.582 and g.2245.peg.1051 and g.2245.peg.1447 and g.2245.peg.1010 and g.2245.peg.271 and unknown gene and g.2245.peg.1289 and g.2245.peg.326 and g.2245.peg.446 and g.2245.peg.48 and unknown gene and g.2245.peg.155 and g.2245.peg.982 and g.2245.peg.592 and g.2245.peg.1163 and g.2245.peg.1437 and g.2245.peg.96 and unknown gene and g.2245.peg.888 and g.2245.peg.1369 and g.2245.peg.396 and g.2245.peg.12 and g.2245.peg.768 and g.2245.peg.336 and g.2245.peg.659 and g.2245.peg.26 and g.2245.peg.132 and g.2245.peg.655 and g.2245.peg.294 and g.2245.peg.397 and g.2245.peg.464 and g.2245.peg.122 and g.2245.peg.951 and g.2245.peg.934 and g.2245.peg.1303 and g.2245.peg.423 and g.2245.peg.1007 and g.2245.peg.1030 and g.2245.peg.539 and g.2245.peg.905 and g.2245.peg.1196 and g.2245.peg.169 and g.2245.peg.737 and g.2245.peg.1405 and g.2245.peg.291 and unknown gene and g.2245.peg.1222 and g.2245.peg.1213 and g.2245.peg.635 and g.2245.peg.543 and g.2245.peg.1270 and g.2245.peg.1078 and g.2245.peg.1218 and g.2245.peg.701 and g.2245.peg.764 and g.2245.peg.857 and g.2245.peg.587 and g.2245.peg.501 and g.2245.peg.909 and unknown gene

4. RNA transcription (rtranscription)
   → RNA transcription  (cytosol)
   Genes: unknown gene and g.2245.peg.569 and g.2245.peg.697 and g.2245.peg.150 and g.2245.peg.865 and g.2245.peg.870 and unknown gene and g.2245.peg.1272 and g.2245.peg.537 and g.2245.peg.957 and unknown genes and g.2245.peg.565

Boundary reactions, cytosol, leaves the system: 5-Methylthio-D-ribose; L-homocysteine.

Boundary reactions, cytosol, both ways: 4,5-dihydroxy-2,3-pentanedione; Produced biomass.

Boundary reactions, extracellular space, both ways: 1,2-Diacyl-sn-glycerol (dioctadecanoyl, n-C18:0); meso-2,6-Diaminoheptanedioate; 2-Dehydro-3-deoxy-D-gluconate; 2-Demethylmenaquinone 8; 2-Oxobutanoate; L-dopa; 5-hydroxy-L-tryptophan; acetate; acetaldehyde; N-acetyl-D-glucosamine; Adenine; L-alanine; L-alanyl-L-aspartate; L-alanyl-L-glutamine; L-alanyl-L-glutamate; L-alanylglycine; L-alanyl-L-histidine; L-alanyl-L-leucine; L-alanyl-L-threonine; D-Arabinose; L-arabinose; Arbutin; L-argininium(1+); L-asparagine; L-aspartate(1-); calcium(2+); Cadmium; cellobiose; L-cysteinylglycine; Chloride; carbon dioxide; Co2+; cytosine; Cu2+; L-cysteine; Cytidine; 2-deoxyadenosine; Deoxycytidine; Deoxyguanosine; dopaminium(1+); 2-deoxy-D-ribose; ethanol; Fe2+; Fe3+; Folate; Formate; D-Fructose; D-Galactose; galactitol; D-Glucosamine; glycolaldehyde; D-glucose; L-glutamine; L-glutamate(1-); Glycine; Glycyl-L-asparagine; Glycyl-L-aspartate; glycine betaine; Glycerol; Gly-Cys; Glycyl-L-glutamine; Glycyl-L-glutamate; Glycylleucine; Glycyl-L-methionine; Glycylphenylalanine; Glycylproline; Glycyl-L-tyrosine; Guanosine; Guanine; proton; Water; Hg2+; L-histidine; histamium; Hypoxanthine; L-isoleucine; potassium; (R)-lactate; (S)-lactate; L-leucine; L-lysinium(1+); Maltose; D-Mannose; L-methionine; L-methionyl-L-alanine; magnesium; Mn2+; D-Mannitol; Menaquinone 8; Sodium; Nicotinate; Ammonium; Nitrate; O2; Ornithine; Lead; L-phenylalanine; Protoheme; hydrogenphosphate; (R)-Pantothenate; propionate; Diphosphate; L-proline; Putrescine; Pyridoxamine; Pyridoxal; Pyridoxine; Ubiquinone-8; D-ribose; Riboflavin; Salicin; D-glucitol; L-serine; Siroheme; sulfate; Spermidine; serotonin(1+); Succinate; Sucrose; Taurine; Thiamin; L-threonine; Thymidine; Trehalose; L-tryptophan; tryptaminium; tyraminium; L-tyrosine; uracil; L-valine; Xanthine; Zinc.

Genes: g.2245.peg.1383, g.2245.peg.758, g.2245.peg.1344, g.2245.peg.828, g.2245.peg.125, g.2245.peg.527, g.2245.peg.649, g.2245.peg.1182, g.2245.peg.156, g.2245.peg.198, g.2245.peg.436, g.2245.peg.700, g.2245.peg.1422, g.2245.peg.1461, g.2245.peg.1036, g.2245.peg.304, g.2245.peg.813, g.2245.peg.233, g.2245.peg.46, g.2245.peg.454, g.2245.peg.1345, g.2245.peg.1052, g.2245.peg.54, g.2245.peg.1284, g.2245.peg.1286, g.2245.peg.1424, g.2245.peg.898, g.2245.peg.713, g.2245.peg.485, g.2245.peg.368, g.2245.peg.1361, g.2245.peg.43, g.2245.peg.564, g.2245.peg.373, g.2245.peg.195, g.2245.peg.582, g.2245.peg.1051, g.2245.peg.1447, g.2245.peg.1010, g.2245.peg.271, g.2245.peg.1289, g.2245.peg.326, g.2245.peg.446, g.2245.peg.48, g.2245.peg.155, g.2245.peg.982, g.2245.peg.592, g.2245.peg.1163, g.2245.peg.1437, g.2245.peg.96, g.2245.peg.888, g.2245.peg.1369, g.2245.peg.396, g.2245.peg.12, g.2245.peg.768, g.2245.peg.336, g.2245.peg.659, g.2245.peg.26, g.2245.peg.132, g.2245.peg.655, g.2245.peg.294, g.2245.peg.397, g.2245.peg.464, g.2245.peg.122, g.2245.peg.951, g.2245.peg.934, g.2245.peg.1303, g.2245.peg.423, g.2245.peg.1007, g.2245.peg.1030, g.2245.peg.539, g.2245.peg.905, g.2245.peg.1196, g.2245.peg.169, g.2245.peg.737, g.2245.peg.1405, g.2245.peg.291, g.2245.peg.1222, g.2245.peg.1213, g.2245.peg.635, g.2245.peg.543, g.2245.peg.1270, g.2245.peg.1078, g.2245.peg.1218, g.2245.peg.701, g.2245.peg.764, g.2245.peg.857, g.2245.peg.587, g.2245.peg.501, g.2245.peg.909, g.2245.peg.569, g.2245.peg.697, g.2245.peg.150, g.2245.peg.865, g.2245.peg.870, g.2245.peg.1272, g.2245.peg.537, g.2245.peg.957, g.2245.peg.565